One subsystem of SRR22360817_bin.27 (ParkinsonLab/Chicken_microbiome), a genome-scale metabolic model of an organism or community that the file does not name: 33 reactions and 1 gene.

1. Butanoate:CoA ligase (AMP-forming), EC 6.2.1.2, 6.2.1.3
   ATP + CoA + Butyrate => PPi + H+ + AMP + Butyryl-CoA  (cytosol)
   Genes: k141_37704_1462_2

2. Palmitate:CoA ligase (AMP-forming), EC 6.2.1.2, 6.2.1.3
   ATP + CoA + Palmitate => PPi + H+ + AMP + Palmitoyl-CoA  (cytosol)
   Genes: k141_37704_1462_2

3. FACOAL140(ISO), EC 6.2.1.2, 6.2.1.3
   ATP + CoA + fa1 => PPi + AMP + fa1coa  (cytosol)
   Genes: k141_37704_1462_2

4. FACOAL150(anteiso), EC 6.2.1.2, 6.2.1.3
   ATP + CoA + fa4 => PPi + AMP + fa4coa  (cytosol)
   Genes: k141_37704_1462_2

5. FACOAL150(ISO), EC 6.2.1.2, 6.2.1.3
   ATP + CoA + fa3 => PPi + AMP + fa3coa  (cytosol)
   Genes: k141_37704_1462_2

6. FACOAL160(ISO), EC 6.2.1.2, 6.2.1.3
   ATP + CoA + fa6 => PPi + AMP + fa6coa  (cytosol)
   Genes: k141_37704_1462_2

7. FACOAL170(anteiso), EC 6.2.1.2, 6.2.1.3
   ATP + CoA + fa12 => PPi + AMP + fa12coa  (cytosol)
   Genes: k141_37704_1462_2

8. FACOAL170(ISO), EC 6.2.1.2, 6.2.1.3
   ATP + CoA + fa11 => PPi + AMP + fa11coa  (cytosol)
   Genes: k141_37704_1462_2

9. acyl-coenzyme A ligase, EC 6.2.1.2, 6.2.1.3
   ATP + CoA + Myristic acid => PPi + H+ + AMP + Myristoyl-CoA  (cytosol)
   Genes: k141_37704_1462_2

10. fatty-acid-CoA ligase (decanoate transport via vectoral Co-A coupling), EC 6.2.1.2, 6.2.1.3
   ATP [cytosol] + CoA [cytosol] + H+ [extracellular space] + Decanoate [extracellular space] => PPi [cytosol] + 2 H+ [cytosol] + AMP [cytosol] + Decanoyl-CoA [cytosol]
   Genes: k141_37704_1462_2

11. fatty-acid-CoA ligase (dodecanoate transport via vectoral Co-A coupling), EC 6.2.1.2, 6.2.1.3
   ATP [cytosol] + CoA [cytosol] + H+ [extracellular space] + ddca [extracellular space] => PPi [cytosol] + 2 H+ [cytosol] + AMP [cytosol] + Lauroyl-CoA [cytosol]
   Genes: k141_37704_1462_2

12. fatty-acid-CoA ligase (tetradecanoate transport via vectoral Co-A coupling), EC 6.2.1.2, 6.2.1.3
   ATP [cytosol] + CoA [cytosol] + H+ [extracellular space] + Myristic acid [extracellular space] => PPi [cytosol] + 2 H+ [cytosol] + AMP [cytosol] + Myristoyl-CoA [cytosol]
   Genes: k141_37704_1462_2

13. fatty-acid-CoA ligase (tetradecenoate transport via vectoral Co-A coupling), EC 6.2.1.2, 6.2.1.3
   ATP [cytosol] + CoA [cytosol] + H+ [extracellular space] + tetradecenoate [extracellular space] => PPi [cytosol] + H+ [cytosol] + AMP [cytosol] + Tetradecenoyl-CoA [cytosol]
   Genes: k141_37704_1462_2

14. fatty-acid-CoA ligase (hexadecanoate transport via vectoral Co-A coupling), EC 6.2.1.2, 6.2.1.3
   ATP [cytosol] + CoA [cytosol] + H+ [extracellular space] + Palmitate [extracellular space] => PPi [cytosol] + 2 H+ [cytosol] + AMP [cytosol] + Palmitoyl-CoA [cytosol]
   Genes: k141_37704_1462_2

15. fatty-acid-CoA ligase (hexadecenoate transport via vectoral Co-A coupling), EC 6.2.1.2, 6.2.1.3
   ATP [cytosol] + CoA [cytosol] + H+ [extracellular space] + hexadecenoate [extracellular space] => PPi [cytosol] + H+ [cytosol] + AMP [cytosol] + Hexadecenoyl-CoA [cytosol]
   Genes: k141_37704_1462_2

16. fatty-acid-CoA ligase (octadecanoate transport via vectoral Co-A coupling), EC 6.2.1.2, 6.2.1.3
   ATP [cytosol] + CoA [cytosol] + H+ [extracellular space] + ocdca [extracellular space] => PPi [cytosol] + 2 H+ [cytosol] + AMP [cytosol] + strcoa [cytosol]
   Genes: k141_37704_1462_2

17. fatty-acid-CoA ligase (octadecenoate transport via vectoral Co-A coupling), EC 6.2.1.2, 6.2.1.3
   ATP [cytosol] + CoA [cytosol] + H+ [extracellular space] + octadecenoate [extracellular space] => PPi [cytosol] + H+ [cytosol] + AMP [cytosol] + Octadecenoyl-CoA [cytosol]
   Genes: k141_37704_1462_2

18. fatty-acid-CoA ligase (hexanoate transport via vectoral Co-A coupling), EC 6.2.1.2, 6.2.1.3
   ATP [cytosol] + CoA [cytosol] + H+ [extracellular space] + Hexanoate [extracellular space] => PPi [cytosol] + 2 H+ [cytosol] + AMP [cytosol] + Hexanoyl-CoA [cytosol]
   Genes: k141_37704_1462_2

19. fatty-acid-CoA ligase (octanoate transport via vectoral Co-A coupling), EC 6.2.1.2, 6.2.1.3
   ATP [cytosol] + CoA [cytosol] + H+ [extracellular space] + octanoate [extracellular space] => PPi [cytosol] + 2 H+ [cytosol] + AMP [cytosol] + Octanoyl-CoA [cytosol]
   Genes: k141_37704_1462_2

20. octanoyl-CoA ligase, EC 6.2.1.2, 6.2.1.3
   ATP + CoA + octanoate => PPi + H+ + AMP + Octanoyl-CoA  (cytosol)
   Genes: k141_37704_1462_2

21. fatty-acid--CoA ligase (octadecynoate), EC 6.2.1.2, 6.2.1.3
   ATP + CoA + octadecynoate => PPi + AMP + Octadecynoyl-CoA  (cytosol)
   Genes: k141_37704_1462_2

22. acyl-coenzyme A ligase, EC 6.2.1.2, 6.2.1.3
   ATP + CoA + ocdca => PPi + H+ + AMP + strcoa  (cytosol)
   Genes: k141_37704_1462_2

23. acyl-coenzyme A ligase, EC 6.2.1.2, 6.2.1.3
   ATP + CoA + ddca => PPi + H+ + AMP + Lauroyl-CoA  (cytosol)
   Genes: k141_37704_1462_2

24. fatty-acid--CoA ligase (decanoate), peroxisomal, EC 6.2.1.2, 6.2.1.3
   ATP + CoA + Decanoate => PPi + H+ + AMP + Decanoyl-CoA  (cytosol)
   Genes: k141_37704_1462_2

25. fatty-acid--CoA ligase (Iso-C16:1), EC 6.2.1.2, 6.2.1.3
   ATP + CoA + Fatty acid (Iso-C16:1) <=> PPi + H+ + AMP + Iso-C16:1 CoA  (cytosol)
   Genes: k141_37704_1462_2

26. fatty-acid--CoA ligase (anteiso-C17:1), EC 6.2.1.2, 6.2.1.3
   ATP + CoA + Fatty acid (Anteiso-C17:1) <=> PPi + H+ + AMP + Anteiso-C17:1 CoA  (cytosol)
   Genes: k141_37704_1462_2

27. fatty-acid--CoA ligase (Iso-C17:1), EC 6.2.1.2, 6.2.1.3
   ATP + CoA + Fatty acid (Iso-C17:1) <=> PPi + H+ + AMP + Iso-C17:1 CoA  (cytosol)
   Genes: k141_37704_1462_2

28. fatty-acid--CoA ligase (Iso-C14:0), EC 6.2.1.2, 6.2.1.3
   ATP + CoA + fa1 => PPi + AMP + Iso-C14:0 CoA  (cytosol)
   Genes: k141_37704_1462_2

29. fatty-acid--CoA ligase (anteiso-C15:0), EC 6.2.1.2, 6.2.1.3
   ATP + CoA + fa4 => PPi + AMP + Anteiso-C15:0 CoA  (cytosol)
   Genes: k141_37704_1462_2

30. fatty-acid--CoA ligase (Iso-C15:0), EC 6.2.1.2, 6.2.1.3
   ATP + CoA + fa3 => PPi + AMP + Iso-C15:0 CoA  (cytosol)
   Genes: k141_37704_1462_2

31. fatty-acid--CoA ligase (Iso-C16:0), EC 6.2.1.2, 6.2.1.3
   ATP + CoA + fa6 => PPi + AMP + Iso-C16:0 CoA  (cytosol)
   Genes: k141_37704_1462_2

32. fatty-acid--CoA ligase (Iso-C17:0), EC 6.2.1.2, 6.2.1.3
   ATP + CoA + fa11 => PPi + AMP + Iso-C17:0 CoA  (cytosol)
   Genes: k141_37704_1462_2

33. acyl coa transferase (c18:1(c9)), EC 6.2.1.2, 6.2.1.3
   ATP + CoA + Oleate => PPi + H+ + AMP + cis-octadec-9-enoyl-coa  (cytosol)
   Genes: k141_37704_1462_2

Subsystem: oleate beta-oxidation